pyrimidine deoxyribonucleotides biosynthesis from CTP in an organism or community that the file does not name
Subsystem of IAI1 (AuReMe/MeneVal), a genome-scale metabolic model of an organism or community that the file does not name. It holds 6 reactions and 13 genes.

1. CTP diphosphohydrolase
   H2O + CTP => phosphate + CDP + H+  (cytosol)
   Genes: ECIAI1_3087

2. ribonucleoside-diphosphate reductase 2
   CDP + a reduced thioredoxin => dCDP + an oxidized thioredoxin + H2O  (cytosol)
   Genes: (ECIAI1_2313) or (ECIAI1_2771) or (ECIAI1_2772) or (ECIAI1_2312) or (ECIAI1_2893)

3. multifunctional nucleoside diphosphate kinase and apyrimidinic endonuclease and 3'-phosphodiesterase
   dCDP + ATP => dCTP + ADP  (cytosol)
   Genes: ECIAI1_2570

4. thymidylate synthetase
   a 5,10-methylenetetrahydrofolate + dUMP => dTMP + a 7,8-dihydrofolate  (cytosol)
   Genes: (ECIAI1_2935) or (ECIAI1_4041)

5. thymidylate kinase
   ATP + dTMP => dTDP + ADP  (cytosol)
   Genes: (ECIAI1_1133) or (ECIAI1_1079) or (ECIAI1_1115) or (ECIAI1_1132)

6. multifunctional nucleoside diphosphate kinase and apyrimidinic endonuclease and 3'-phosphodiesterase
   dTDP + ATP => dTTP + ADP  (cytosol)
   Genes: ECIAI1_2570